Biosynthesis of secondary metabolites - Proteus appendicitidis (part 2 of 2)
KEGG pathway papp01110
Organism: Proteus appendicitidis (Prokaryotes > Bacteria > Enterobacteria > Proteus)
Projected from a reference pathway through KEGG orthologs, so not all of it need apply to this organism.
Only part of this genome's gene assignments is listed here.

Further reactions
  (S)-Chiral alcohol <=> (S)-Hemiketal (R09307). Catalysed by ketoreductase RED1: QQS39_01725.
  (S)-Hemiketal <=> (S)-DNPA. (S)-Hemiketal <=> (S)-DNPA + H2O (R09308, EC 4.2.1.-). Catalysed by ketoreductase RED1: QQS39_01725.
  L-Arogenate <=> L-Phenylalanine. L-Arogenate <=> L-Phenylalanine + H2O + CO2 (R00691, EC 4.2.1.51). Catalysed by chorismate mutase / prephenate dehydratase: pheA.
  O-Acetyl-L-serine + Hydrogen sulfide <=> L-Cysteine. O-Acetyl-L-serine + Hydrogen sulfide <=> L-Cysteine + Acetate (R00897, EC 2.5.1.47). Catalysed by cysteine synthase: cysK (QQS39_12880).
  L-Glutamate + L-Cysteine => gamma-L-Glutamyl-L-cysteine. ATP + L-Glutamate + L-Cysteine <=> ADP + Orthophosphate + gamma-L-Glutamyl-L-cysteine (R00894, EC 6.3.2.2). Catalysed by glutamate---cysteine ligase: gshA (QQS39_04900).
  trans,trans-Farnesyl diphosphate <=> di-trans,poly-cis-Undecaprenyl diphosphate. trans,trans-Farnesyl diphosphate + 8 Isopentenyl diphosphate <=> di-trans,poly-cis-Undecaprenyl diphosphate + 8 Diphosphate (R06447, EC 2.5.1.31). Catalysed by undecaprenyl diphosphate synthase: uppS (QQS39_15085).
  trans,trans-Farnesyl diphosphate <=> all-trans-Octaprenyl diphosphate. trans,trans-Farnesyl diphosphate + 5 Isopentenyl diphosphate <=> all-trans-Octaprenyl diphosphate + 5 Diphosphate (R09248, EC 2.5.1.90). Catalysed by octaprenyl-diphosphate synthase: ispB (QQS39_01610).
  Acetyl-CoA <=> Malonyl-CoA. ATP + Acetyl-CoA + HCO3- <=> ADP + Orthophosphate + Malonyl-CoA (R00742, EC 6.4.1.2). Catalysed by acetyl-CoA carboxylase, biotin carboxylase subunit: accC (QQS39_02670); acetyl-CoA carboxylase carboxyl transferase subunit beta: accD (QQS39_12615); acetyl-CoA carboxylase biotin carboxyl carrier protein: accB (QQS39_02675); acetyl-CoA/propionyl-CoA/long-chain acyl-CoA carboxylase, biotin carboxylase, biotin carboxyl carrier protein: QQS39_02295.
  Acetaldehyde <=> Acetate. Acetaldehyde + NAD+ + H2O <=> Acetate + NADH + H+ (R00710, EC 1.2.1.3). Catalysed by aldehyde dehydrogenase (NAD+): QQS39_14030.
  Acetate <=> Acetyl-CoA. ATP + Acetate + CoA <=> AMP + Diphosphate + Acetyl-CoA (R00235, EC 6.2.1.1). Catalysed by acetyl-CoA synthetase: acs (QQS39_18290).
  Propanoyl-CoA + Acetyl-CoA <=> 2-Methylacetoacetyl-CoA. Propanoyl-CoA + Acetyl-CoA <=> CoA + 2-Methylacetoacetyl-CoA (R00927, EC 2.3.1.16). Catalysed by acetyl-CoA acyltransferase: fadA, fadI.
  Malonyl-CoA <=> Dodecanoyl-[acyl-carrier protein]. Malonyl-CoA + Acetyl-CoA <=> Dodecanoyl-[acyl-carrier protein] (R11671). Catalysed by 3-oxoacyl-[acyl-carrier protein] reductase: fabG (QQS39_06965); enoyl-[acyl-carrier protein] reductase I: fabI (QQS39_08325).
  Oxaloacetate <=> Phosphoenolpyruvate. ATP + Oxaloacetate <=> ADP + Phosphoenolpyruvate + CO2 (R00341, EC 4.1.1.49). Catalysed by phosphoenolpyruvate carboxykinase (ATP): pckA (QQS39_18195).
  Phosphoenolpyruvate + Glycerone <=> Pyruvate + Glycerone phosphate (R01012, EC 2.7.1.121). Catalysed by phosphoenolpyruvate---glycerone phosphotransferase subunit DhaK: dhaK (QQS39_15775).
  Pyruvate <=> Phosphoenolpyruvate. ATP + Pyruvate + H2O <=> AMP + Phosphoenolpyruvate + Orthophosphate (R00199, EC 2.7.9.2). Catalysed by pyruvate, water dikinase: ppsA (QQS39_07865).
  Pyruvate <=> Phosphoenolpyruvate. ATP + Pyruvate <=> ADP + Phosphoenolpyruvate (R00200, EC 2.7.1.40). Catalysed by pyruvate kinase: pykF (QQS39_07940), pyk (QQS39_10045), pyk (QQS39_15845).
  Pyruvate <=> Acetyl-CoA. Pyruvate + CoA + NAD+ <=> Acetyl-CoA + CO2 + NADH + H+ (R00209, EC 1.2.1.104). Catalysed by pyruvate dehydrogenase E1 component: aceE (QQS39_13730); dihydrolipoyl dehydrogenase: lpdA; pyruvate dehydrogenase E2 component (dihydrolipoyllysine-residue acetyltransferase): aceF (QQS39_13725).
  Pyruvate <=> Acetyl-CoA. 2 Reduced ferredoxin + Acetyl-CoA + CO2 + 2 H+ <=> 2 Oxidized ferredoxin + Pyruvate + CoA (R01196, EC 1.2.7.1). Catalysed by pyruvate-ferredoxin/flavodoxin oxidoreductase: nifJ (QQS39_09205).
  Dimethylallyl diphosphate <=> tRNA containing 6-isopentenyladenosine. Dimethylallyl diphosphate + tRNA adenine <=> Diphosphate + tRNA containing 6-isopentenyladenosine (R01122, EC 2.5.1.75). Catalysed by tRNA dimethylallyltransferase: miaA (QQS39_01415).
  Dimethylallyl diphosphate <=> 1-Hydroxy-2-methyl-2-butenyl 4-diphosphate. Dimethylallyl diphosphate + 2 Oxidized ferredoxin + H2O <=> 1-Hydroxy-2-methyl-2-butenyl 4-diphosphate + 2 Reduced ferredoxin + 2 H+ (R08210, EC 1.17.7.4). Catalysed by 4-hydroxy-3-methylbut-2-en-1-yl diphosphate reductase: ispH.
  (S)-2-Acetolactate <=> (R)-Acetoin. (S)-2-Acetolactate <=> (R)-Acetoin + CO2 (R02948, EC 4.1.1.5). Catalysed by acetolactate decarboxylase: budA (QQS39_10280).
  L-Valine <=> 3-Methyl-2-oxobutanoic acid. L-Valine + Pyruvate <=> 3-Methyl-2-oxobutanoic acid + L-Alanine (R01215, EC 2.6.1.66). Catalysed by alanine-synthesizing transaminase: QQS39_12500.
  2-Oxoglutarate <=> Succinyl-CoA. 2-Oxoglutarate + CoA + NAD+ <=> Succinyl-CoA + CO2 + NADH + H+ (R08549, EC 1.2.1.105). Catalysed by 2-oxoglutarate dehydrogenase E1 component: sucA (QQS39_05500); dihydrolipoyl dehydrogenase: lpdA; 2-oxoglutarate dehydrogenase E2 component (dihydrolipoamide succinyltransferase): odhB (QQS39_05505).
  L-Glutamate <=> 2-Oxoglutarate. 2 L-Glutamate + NADP+ <=> L-Glutamine + 2-Oxoglutarate + NADPH + H+ (R00114, EC 1.4.1.13). Catalysed by glutamate synthase (NADPH) large chain: gltB (QQS39_02920).
  L-Glutamate <=> L-Glutamyl 5-phosphate. ATP + L-Glutamate <=> ADP + L-Glutamyl 5-phosphate (R00239, EC 2.7.2.11). Catalysed by glutamate 5-kinase: proB (QQS39_04830).
  L-Glutamate <=> N-Acetyl-L-glutamate. Acetyl-CoA + L-Glutamate <=> CoA + N-Acetyl-L-glutamate (R00259, EC 2.3.1.1). Catalysed by amino-acid N-acetyltransferase: argA (QQS39_15235).
  N-Acetyl-L-glutamate <=> N-Acetyl-L-glutamate 5-phosphate. ATP + N-Acetyl-L-glutamate <=> ADP + N-Acetyl-L-glutamate 5-phosphate (R02649, EC 2.7.2.8). Catalysed by acetylglutamate kinase: argB (QQS39_00680).
  Uroporphyrinogen I <=> Coproporphyrinogen I. Uroporphyrinogen I <=> Coproporphyrinogen I + 4 CO2 (R04972, EC 4.1.1.37). Catalysed by uroporphyrinogen decarboxylase: hemE.
  Heme <=> Heme O. Heme + H2O + trans,trans-Farnesyl diphosphate <=> Heme O + Diphosphate (R07411, EC 2.5.1.141). Catalysed by heme o synthase: cyoE (QQS39_03685).
  3-Phospho-D-glycerate <=> 3-Phospho-D-glyceroyl phosphate. ATP + 3-Phospho-D-glycerate <=> ADP + 3-Phospho-D-glyceroyl phosphate (R01512, EC 2.7.2.3). Catalysed by phosphoglycerate kinase: pgk (QQS39_04350).
  3-Phospho-D-glycerate <=> 3-Phosphonooxypyruvate. 3-Phospho-D-glycerate + NAD+ <=> 3-Phosphonooxypyruvate + NADH + H+ (R01513, EC 1.1.1.95). Catalysed by D-3-phosphoglycerate dehydrogenase / 2-oxoglutarate reductase: serA (QQS39_13680).
  L-Serine <=> Pyruvate. L-Serine <=> Pyruvate + Ammonia (R00220, EC 4.3.1.19). Catalysed by threonine dehydratase: ilvA (QQS39_01110).
  L-Serine <=> O-Phospho-L-serine. O-Phospho-L-serine + H2O <=> L-Serine + Orthophosphate (R00582, EC 3.1.3.3). Catalysed by phosphoserine phosphatase: serB (QQS39_16020).
  O-Phospho-L-serine <=> 3-Phosphonooxypyruvate. O-Phospho-L-serine + 2-Oxoglutarate <=> 3-Phosphonooxypyruvate + L-Glutamate (R04173, EC 2.6.1.52). Catalysed by phosphoserine aminotransferase: serC (QQS39_06295).
  L-Cystathionine <=> L-Homocysteine. L-Cystathionine + H2O <=> L-Homocysteine + Ammonia + Pyruvate (R01286, EC 4.4.1.13). Catalysed by cysteine-S-conjugate beta-lyase: metC (QQS39_03340), metC (QQS39_05845).
  L-Homocysteine <=> L-Methionine. 5-Methyltetrahydrofolate + L-Homocysteine <=> Tetrahydrofolate + L-Methionine (R00946, EC 2.1.1.13). Catalysed by 5-methyltetrahydrofolate--homocysteine methyltransferase: metH (QQS39_16920).
  2-(2'-Methylthio)ethylmalic acid <=> 3-(2'-Methylthio)ethylmalic acid (R08620, EC 4.2.1.170). Catalysed by 3-isopropylmalate/(R)-2-methylmalate dehydratase large subunit: leuC.
  2-Oxo-5-methylthiopentanoic acid <=> Homomethionine. 2-Oxo-5-methylthiopentanoic acid + L-Amino acid <=> Homomethionine + 2-Oxo acid (R08622, EC 2.6.1.-). Catalysed by branched-chain amino acid aminotransferase: ilvE.
  L-Homocysteine <=> L-Methionine. 5-Methyltetrahydropteroyltri-L-glutamate + L-Homocysteine <=> Tetrahydropteroyltri-L-glutamate + L-Methionine (R04405, EC 2.1.1.14). Catalysed by 5-methyltetrahydropteroyltriglutamate--homocysteine methyltransferase: metE (QQS39_02135).
  2-Phospho-D-glycerate <=> Phosphoenolpyruvate. 2-Phospho-D-glycerate <=> Phosphoenolpyruvate + H2O (R00658, EC 4.2.1.11). Catalysed by enolase 1/2/3: eno (QQS39_04290), eno (QQS39_08840).
  2-Phospho-D-glycerate <=> 3-Phospho-D-glycerate (R01518, EC 5.4.2.11). Catalysed by 2,3-bisphosphoglycerate-dependent phosphoglycerate mutase: gpmA (QQS39_05615); 2,3-bisphosphoglycerate-dependent phosphoglycerate mutase: gpmB (QQS39_03140).
  Ammonia <=> L-Glutamine. L-Glutamine + H2O <=> L-Glutamate + Ammonia (R00256, EC 3.5.1.2, 6.3.5.5). Catalysed by glutaminase: glsB (QQS39_04640); carbamoyl-phosphate synthase large subunit: carB; carbamoyl-phosphate synthase small subunit: carA.
  L-Proline <=> (S)-1-Pyrroline-5-carboxylate. L-Proline + NAD+ <=> (S)-1-Pyrroline-5-carboxylate + NADH + H+ (R01248, EC 1.5.1.2). Catalysed by pyrroline-5-carboxylate reductase: proC (QQS39_04670).
  L-Proline <=> (S)-1-Pyrroline-5-carboxylate. L-Proline + NADP+ <=> (S)-1-Pyrroline-5-carboxylate + NADPH + H+ (R01251, EC 1.5.1.2). Catalysed by pyrroline-5-carboxylate reductase: proC.
  L-Proline <=> (S)-1-Pyrroline-5-carboxylate. L-Proline + Quinone <=> (S)-1-Pyrroline-5-carboxylate + Hydroquinone (R01253, EC 1.5.5.2). Catalysed by RHH-type transcriptional regulator, proline utilization regulon repressor / proline dehydrogenase / delta 1-pyrroline-5-carboxylate dehydrogenase: putA (QQS39_11400).
  ATP + Glycerol <=> ADP + sn-Glycerol 3-phosphate (R00847, EC 2.7.1.30). Catalysed by glycerol kinase: glpK (QQS39_00555).
  Links D-Glyceraldehyde and D-Glycerate. D-Glyceraldehyde + NAD+ + H2O <=> D-Glycerate + NADH + H+ (R01752, EC 1.2.1.3). Catalysed by aldehyde dehydrogenase (NAD+): QQS39_14030.
  CDP-diacylglycerol <=> Phosphatidylserine. CDP-diacylglycerol + L-Serine <=> CMP + Phosphatidylserine (R01800, EC 2.7.8.8). Catalysed by CDP-diacylglycerol---serine O-phosphatidyltransferase: pssA (QQS39_05030).
  Phosphatidylserine <=> Phosphatidylethanolamine. Phosphatidylserine <=> Phosphatidylethanolamine + CO2 (R02055, EC 4.1.1.65). Catalysed by phosphatidylserine decarboxylase: asd (QQS39_01360).
  Phosphatidylcholine <=> (9Z,12Z,15Z)-Octadecatrienoic acid. Phosphatidylcholine + H2O <=> 1-Acyl-sn-glycero-3-phosphocholine + (9Z,12Z,15Z)-Octadecatrienoic acid (R07859, EC 3.1.1.4). Catalysed by phospholipase A1/A2: pldA (QQS39_01310).
  Phosphatidylcholine <=> (9Z,12Z,15Z)-Octadecatrienoic acid. Phosphatidylcholine + H2O <=> 2-Acyl-sn-glycero-3-phosphocholine + (9Z,12Z,15Z)-Octadecatrienoic acid (R07860, EC 3.1.1.32). Catalysed by phospholipase A1/A2: pldA.
  ADP <=> ATP. ATP + NDP <=> ADP + Nucleoside triphosphate (R00331, EC 2.7.4.6). Catalysed by nucleoside-diphosphate kinase: ndk (QQS39_12995).
  N-Acetyl-L-glutamate 5-semialdehyde <=> N-Acetyl-L-glutamate 5-phosphate. N-Acetyl-L-glutamate 5-semialdehyde + Orthophosphate + NADP+ <=> N-Acetyl-L-glutamate 5-phosphate + NADPH + H+ (R03443, EC 1.2.1.38). Catalysed by N-acetyl-gamma-glutamyl-phosphate reductase: argC (QQS39_00675).
  sn-Glycerol 3-phosphate <=> Glycerone phosphate. sn-Glycerol 3-phosphate + NAD+ <=> Glycerone phosphate + NADH + H+ (R00842, EC 1.1.1.94). Catalysed by glycerol-3-phosphate dehydrogenase (NAD(P)+): gpsA (QQS39_00225).
  sn-Glycerol 3-phosphate <=> Glycerone phosphate. sn-Glycerol 3-phosphate + NADP+ <=> Glycerone phosphate + NADPH + H+ (R00844, EC 1.1.1.94). Catalysed by glycerol-3-phosphate dehydrogenase (NAD(P)+): gpsA.
  sn-Glycerol 3-phosphate <=> Glycerone phosphate. sn-Glycerol 3-phosphate + FAD <=> Glycerone phosphate + FADH2 (R00848, EC 1.1.5.3). Catalysed by glycerol-3-phosphate dehydrogenase: glpA (QQS39_02485), glpD (QQS39_17790); glycerol-3-phosphate dehydrogenase subunit B: glpB (QQS39_02490).
  sn-Glycerol 3-phosphate <=> 1-Acyl-sn-glycerol 3-phosphate. sn-Glycerol 3-phosphate + Acyl-CoA <=> 1-Acyl-sn-glycerol 3-phosphate + CoA (R00851, EC 2.3.1.15). Catalysed by glycerol-3-phosphate O-acyltransferase: plsB (QQS39_16885).
  sn-Glycerol 3-phosphate <=> 1-Acyl-sn-glycerol 3-phosphate. Acyl phosphate + sn-Glycerol 3-phosphate <=> 1-Acyl-sn-glycerol 3-phosphate + Orthophosphate (R12241, EC 2.3.1.275). Catalysed by acyl phosphate:glycerol-3-phosphate acyltransferase: plsY (QQS39_15510).
  D-Ribulose 5-phosphate <=> D-Xylulose 5-phosphate (R01529, EC 5.1.3.1). Catalysed by ribulose-phosphate 3-epimerase: rpe (QQS39_18265).
  2-Polyprenyl-6-methoxyphenol <=> 2-Polyprenyl-6-methoxy-1,4-benzoquinone. 2-Polyprenyl-6-methoxyphenol + Oxygen <=> 2-Polyprenyl-6-methoxy-1,4-benzoquinone + H2O (R08773, EC 1.14.13.-). Catalysed by 2-octaprenyl-6-methoxyphenol hydroxylase: ubiH.
  2-Polyprenyl-6-methoxy-1,4-benzoquinone <=> 2-Polyprenyl-3-methyl-6-methoxy-1,4-benzoquinone. 2-Polyprenyl-6-methoxy-1,4-benzoquinone + S-Adenosyl-L-methionine <=> 2-Polyprenyl-3-methyl-6-methoxy-1,4-benzoquinone + S-Adenosyl-L-homocysteine (R08774). Catalysed by demethylmenaquinone methyltransferase / 2-methoxy-6-polyprenyl-1,4-benzoquinol methylase: ubiE.
  2-Polyprenyl-3-methyl-6-methoxy-1,4-benzoquinone <=> 2-Polyprenyl-3-methyl-5-hydroxy-6-methoxy-1,4-benzoquinone. 2-Polyprenyl-3-methyl-6-methoxy-1,4-benzoquinone + Reduced acceptor + Oxygen <=> 2-Polyprenyl-3-methyl-5-hydroxy-6-methoxy-1,4-benzoquinone + Acceptor + H2O (R08775, EC 1.14.13.-). Catalysed by 3-demethoxyubiquinol 3-hydroxylase: ubiF.
  D-Fructose 6-phosphate <=> D-Fructose 1,6-bisphosphate. ATP + D-Fructose 6-phosphate <=> ADP + D-Fructose 1,6-bisphosphate (R00756, EC 2.7.1.11). Catalysed by 6-phosphofructokinase 1: pfkA (QQS39_00520).
  D-Fructose 1,6-bisphosphate <=> Glycerone phosphate + D-Glyceraldehyde 3-phosphate (R01068, EC 4.1.2.13). Catalysed by fructose-bisphosphate aldolase, class II: fbaA (QQS39_04355); fructose-bisphosphate aldolase, class I: fbaB (QQS39_11235).
  D-Glyceraldehyde 3-phosphate <=> Glycerone phosphate (R01015, EC 5.3.1.1). Catalysed by triosephosphate isomerase (TIM): tpiA (QQS39_00530).
  D-Glyceraldehyde 3-phosphate <=> 3-Phospho-D-glyceroyl phosphate. D-Glyceraldehyde 3-phosphate + Orthophosphate + NAD+ <=> 3-Phospho-D-glyceroyl phosphate + NADH + H+ (R01061, EC 1.2.1.12). Catalysed by glyceraldehyde 3-phosphate dehydrogenase (phosphorylating): gapA (QQS39_10745).
  D-Glyceraldehyde 3-phosphate + D-Fructose 6-phosphate <=> D-Erythrose 4-phosphate + D-Xylulose 5-phosphate. D-Fructose 6-phosphate + D-Glyceraldehyde 3-phosphate <=> D-Erythrose 4-phosphate + D-Xylulose 5-phosphate (R01067, EC 2.2.1.1). Catalysed by transketolase: tkt (QQS39_04340).
  D-Glyceraldehyde 3-phosphate + Sedoheptulose 7-phosphate <=> D-Xylulose 5-phosphate + D-Ribose 5-phosphate. Sedoheptulose 7-phosphate + D-Glyceraldehyde 3-phosphate <=> D-Ribose 5-phosphate + D-Xylulose 5-phosphate (R01641, EC 2.2.1.1). Catalysed by transketolase: tkt.
  D-Ribose 5-phosphate <=> 5-Phospho-alpha-D-ribose 1-diphosphate. ATP + D-Ribose 5-phosphate <=> AMP + 5-Phospho-alpha-D-ribose 1-diphosphate (R01049, EC 2.7.6.1). Catalysed by ribose-phosphate pyrophosphokinase: prs (QQS39_10255).
  D-Ribose 5-phosphate <=> D-Ribulose 5-phosphate (R01056, EC 5.3.1.6). Catalysed by ribose 5-phosphate isomerase A: rpiA (QQS39_13685).
  D-Glyceraldehyde 3-phosphate + Sedoheptulose 7-phosphate <=> D-Erythrose 4-phosphate + D-Fructose 6-phosphate. Sedoheptulose 7-phosphate + D-Glyceraldehyde 3-phosphate <=> D-Erythrose 4-phosphate + D-Fructose 6-phosphate (R08575, EC 2.2.1.2). Catalysed by transaldolase: tal (QQS39_03190).
  D-Fructose 6-phosphate <=> D-Fructose 1,6-bisphosphate. D-Fructose 1,6-bisphosphate + H2O <=> D-Fructose 6-phosphate + Orthophosphate (R00762, EC 3.1.3.11). Catalysed by fructose-1,6-bisphosphatase II: glpX (QQS39_10875); fructose-1,6-bisphosphatase I: fbp (QQS39_01575).
  2-Oxoadipate <=> Glutaryl-CoA. 2-Oxoadipate + CoA + NAD+ <=> Glutaryl-CoA + CO2 + NADH + H+ (R01933, EC 1.2.1.-). Catalysed by dihydrolipoyl dehydrogenase: lpdA; 2-oxoglutarate dehydrogenase E2 component (dihydrolipoamide succinyltransferase): odhB.
  Indole <=> L-Tryptophan. L-Serine + Indole <=> L-Tryptophan + H2O (R00674, EC 4.2.1.20). Catalysed by tryptophan synthase alpha chain: trpA; tryptophan synthase beta chain: trpB.
  meso-2,6-Diaminoheptanedioate <=> L-2-Amino-6-oxoheptanedioate. meso-2,6-Diaminoheptanedioate + NADP+ + H2O <=> L-2-Amino-6-oxoheptanedioate + Ammonia + NADPH + H+ (R02755, EC 1.4.1.16). Catalysed by diaminopimelate dehydrogenase: QQS39_03945.
  L-Arginine <=> Agmatine. L-Arginine <=> Agmatine + CO2 (R00566, EC 4.1.1.19). Catalysed by arginine decarboxylase: speA (QQS39_13950).
  Agmatine <=> Putrescine. Agmatine + H2O <=> Putrescine + Urea (R01157, EC 3.5.3.11). Catalysed by agmatinase: speB (QQS39_13945).
  Propanoyl-CoA <=> (S)-Methylmalonyl-CoA. ATP + Propanoyl-CoA + HCO3- <=> ADP + Orthophosphate + (S)-Methylmalonyl-CoA (R01859, EC 6.4.1.3). Catalysed by acetyl-CoA/propionyl-CoA/long-chain acyl-CoA carboxylase, biotin carboxylase, biotin carboxyl carrier protein: QQS39_02295.
  Prephenate <=> 3-(4-Hydroxyphenyl)pyruvate. Prephenate + NAD+ <=> 3-(4-Hydroxyphenyl)pyruvate + CO2 + NADH + H+ (R01728, EC 1.3.1.12). Catalysed by chorismate mutase / prephenate dehydrogenase: tyrA.
  Isocitrate <=> Oxalosuccinate. Isocitrate + NADP+ <=> Oxalosuccinate + NADPH + H+ (R01899, EC 1.1.1.42). Catalysed by isocitrate dehydrogenase: icd (QQS39_07120).
  Oxalosuccinate <=> 2-Oxoglutarate. Oxalosuccinate <=> 2-Oxoglutarate + CO2 (R00268, EC 1.1.1.42). Catalysed by isocitrate dehydrogenase: icd.
  (S)-Malate <=> Oxaloacetate. (S)-Malate + Quinone <=> Oxaloacetate + Hydroquinone (R00361, EC 1.1.5.4). Catalysed by malate dehydrogenase (quinone): mqo (QQS39_06355).
  (S)-Malate <=> Fumarate. (S)-Malate <=> Fumarate + H2O (R01082, EC 4.2.1.2). Catalysed by fumarate hydratase, class II: fumC (QQS39_08735).
  D-Glucose 1-phosphate <=> alpha-D-Glucose 6-phosphate (R00959, EC 5.4.2.2). Catalysed by phosphoglucomutase: pgm (QQS39_05410).
  alpha-D-Glucose 6-phosphate <=> beta-D-Glucose 6-phosphate (R02739, EC 5.3.1.9). Catalysed by glucose-6-phosphate isomerase: pgi (QQS39_16900).
  beta-D-Glucose 6-phosphate <=> D-Glucono-1,5-lactone 6-phosphate. beta-D-Glucose 6-phosphate + NADP+ <=> D-Glucono-1,5-lactone 6-phosphate + NADPH + H+ (R02736, EC 1.1.1.363, 1.1.1.49). Catalysed by glucose-6-phosphate 1-dehydrogenase: zwf (QQS39_10035).
  D-Glucono-1,5-lactone 6-phosphate <=> 6-Phospho-D-gluconate. D-Glucono-1,5-lactone 6-phosphate + H2O <=> 6-Phospho-D-gluconate (R02035, EC 3.1.1.31). Catalysed by 6-phosphogluconolactonase: pgl (QQS39_05710).
  6-Phospho-D-gluconate <=> D-Ribulose 5-phosphate. 6-Phospho-D-gluconate + NADP+ <=> D-Ribulose 5-phosphate + CO2 + NADPH + H+ (R01528, EC 1.1.1.44). Catalysed by 6-phosphogluconate dehydrogenase: gndA (QQS39_06000).
  6-Phospho-D-gluconate <=> D-Ribulose 5-phosphate. 6-Phospho-D-gluconate + NAD+ <=> D-Ribulose 5-phosphate + CO2 + NADH + H+ (R10221, EC 1.1.1.343). Catalysed by 6-phosphogluconate dehydrogenase: gndA.
  beta-D-Glucose 6-phosphate <=> D-Glucono-1,5-lactone 6-phosphate. beta-D-Glucose 6-phosphate + NAD+ <=> D-Glucono-1,5-lactone 6-phosphate + NADH + H+ (R10907, EC 1.1.1.363). Catalysed by glucose-6-phosphate 1-dehydrogenase: zwf.
  alpha-D-Glucose 6-phosphate <=> beta-D-Fructose 6-phosphate (R02740, EC 5.3.1.9). Catalysed by glucose-6-phosphate isomerase: pgi.
  alpha-D-Glucose 6-phosphate <=> D-Fructose 6-phosphate (R13199, EC 5.3.1.9). Catalysed by glucose-6-phosphate isomerase: pgi.
  D-Glucose 1-phosphate <=> D-Glucose 6-phosphate (R08639, EC 5.4.2.2). Catalysed by phosphoglucomutase: pgm.
  D-Gluconic acid <=> 6-Phospho-D-gluconate. ATP + D-Gluconic acid <=> ADP + 6-Phospho-D-gluconate (R01737, EC 2.7.1.12). Catalysed by gluconokinase: gntK (QQS39_16475).
  D-Glucose 6-phosphate <=> D-Fructose 6-phosphate (R00771, EC 5.3.1.9). Catalysed by glucose-6-phosphate isomerase: pgi.
  1D-myo-Inositol 3-phosphate <=> myo-Inositol. 1D-myo-Inositol 3-phosphate + H2O <=> myo-Inositol + Orthophosphate (R01187, EC 3.1.3.25). Catalysed by myo-inositol-1(or 4)-monophosphatase: suhB (QQS39_13065).
  Starch <=> D-Glucose 1-phosphate. Starch + Orthophosphate <=> Amylose + D-Glucose 1-phosphate (R02111, EC 2.4.1.1). Catalysed by glycogen phosphorylase: glgP (QQS39_09345).
  L-Homoserine <=> O-Succinyl-L-homoserine. Succinyl-CoA + L-Homoserine <=> CoA + O-Succinyl-L-homoserine (R01777, EC 2.3.1.46). Catalysed by homoserine O-succinyltransferase/O-acetyltransferase: metA (QQS39_16955).
  O-Succinyl-L-homoserine <=> Succinate + L-Cystathionine. O-Succinyl-L-homoserine + L-Cysteine <=> L-Cystathionine + Succinate (R03260, EC 2.5.1.48). Catalysed by cystathionine gamma-synthase: metB (QQS39_00620).
  Succinate <=> Succinyl-CoA. ATP + Succinate + CoA <=> ADP + Orthophosphate + Succinyl-CoA (R00405, EC 6.2.1.5). Catalysed by succinyl-CoA synthetase alpha subunit: sucD (QQS39_05515); succinyl-CoA synthetase beta subunit: sucC (QQS39_05510).
  Succinate <=> Fumarate. Quinone + Succinate <=> Hydroquinone + Fumarate (R02164, EC 1.3.5.1). Catalysed by succinate dehydrogenase flavoprotein subunit: sdhA (QQS39_05490); succinate dehydrogenase cytochrome b subunit: sdhC (QQS39_05480); succinate dehydrogenase membrane anchor subunit: sdhD (QQS39_05485); succinate dehydrogenase flavoprotein subunit: frdA (QQS39_02445); succinate dehydrogenase iron-sulfur subunit: QQS39_02440; succinate dehydrogenase subunit C: frdC (QQS39_02435); succinate dehydrogenase subunit D: frdD (QQS39_02430).
  L-Threonine <=> 2-Oxobutanoate. L-Threonine <=> 2-Oxobutanoate + Ammonia (R00996, EC 4.3.1.19). Catalysed by threonine dehydratase: ilvA.
  Penicillin <=> Penicilloic acid. Penicillin + H2O <=> Penicilloic acid (R06363, EC 3.5.2.6). Catalysed by beta-lactamase class A: bla (QQS39_10350).
  Fe-coproporphyrin III <=> Coproporphyrin III. Fe-coproporphyrin III + 2 H+ <=> Coproporphyrin III + Fe2+ (R11329, EC 4.99.1.9). Catalysed by protoporphyrin/coproporphyrin ferrochelatase: hemH.
  Aminofructose 6-phosphate <=> Iminoerythrose 4-phosphate. Aminofructose 6-phosphate + D-Ribose 5-phosphate <=> Iminoerythrose 4-phosphate + Sedoheptulose 7-phosphate (R06590, EC 2.2.1.1). Catalysed by transketolase: tkt.
  AMP <=> ADP. ATP + AMP <=> 2 ADP (R00127, EC 2.7.4.3). Catalysed by adenylate kinase: adk (QQS39_14650).
  IMP <=> 1-(5'-Phosphoribosyl)-5-formamido-4-imidazolecarboxamide. IMP + H2O <=> 1-(5'-Phosphoribosyl)-5-formamido-4-imidazolecarboxamide (R01127, EC 3.5.4.10). Catalysed by phosphoribosylaminoimidazolecarboxamide formyltransferase / IMP cyclohydrolase: purH (QQS39_17000).
  IMP <=> Xanthosine 5'-phosphate. IMP + NAD+ + H2O <=> Xanthosine 5'-phosphate + NADH + H+ (R01130, EC 1.1.1.205). Catalysed by IMP dehydrogenase: guaB (QQS39_10980).
  Xanthosine 5'-phosphate <=> Xanthine. Xanthosine 5'-phosphate + Diphosphate <=> Xanthine + 5-Phospho-alpha-D-ribose 1-diphosphate (R02142, EC 2.4.2.22, 2.4.2.8). Catalysed by hypoxanthine phosphoribosyltransferase: hpt (QQS39_04000); xanthine phosphoribosyltransferase: gpt (QQS39_04815).
  Xanthosine 5'-phosphate <=> Xanthosine. Xanthosine 5'-phosphate + H2O <=> Xanthosine + Orthophosphate (R02719, EC 3.1.3.5). Catalysed by 5'/3'-nucleotidase: surE (QQS39_14855); 5'-nucleotidase / UDP-sugar diphosphatase: ushA (QQS39_14620).
  Xanthosine <=> Xanthine. Xanthosine + Orthophosphate <=> Xanthine + alpha-D-Ribose 1-phosphate (R02297, EC 2.4.2.1). Catalysed by purine-nucleoside phosphorylase: deoD (QQS39_15890).
  L-Asparagine <=> L-Aspartate. ATP + L-Aspartate + Ammonia <=> AMP + Diphosphate + L-Asparagine (R00483, EC 6.3.1.1). Catalysed by aspartate--ammonia ligase: asnA (QQS39_18360).
  L-Asparagine <=> L-Aspartate. L-Asparagine + H2O <=> L-Aspartate + Ammonia (R00485, EC 3.5.1.1). Catalysed by L-asparaginase: ansB (QQS39_06285), ansA (QQS39_10725).
  Sulfate <=> Adenylyl sulfate. ATP + Sulfate <=> Diphosphate + Adenylyl sulfate (R00529, EC 2.7.7.4). Catalysed by sulfate adenylyltransferase subunit 1: cysN (QQS39_14885); sulfate adenylyltransferase subunit 2: cysD (QQS39_14890).
  N-Acetylornithine <=> L-Ornithine. N-Acetylornithine + H2O <=> Acetate + L-Ornithine (R00669, EC 3.5.1.16). Catalysed by acetylornithine deacetylase: argE (QQS39_00670).
  Ethanol <=> Acetaldehyde. Ethanol + NAD+ <=> Acetaldehyde + NADH + H+ (R00754, EC 1.1.1.1). Catalysed by acetaldehyde dehydrogenase / alcohol dehydrogenase: adhE (QQS39_10650).
  5-Phosphoribosylamine <=> 5-Phospho-alpha-D-ribose 1-diphosphate. 5-Phosphoribosylamine + Diphosphate + L-Glutamate <=> L-Glutamine + 5-Phospho-alpha-D-ribose 1-diphosphate + H2O (R01072, EC 2.4.2.14). Catalysed by amidophosphoribosyltransferase: purF (QQS39_12595).
  L-Leucine <=> 4-Methyl-2-oxopentanoate. L-Leucine + 2-Oxoglutarate <=> 4-Methyl-2-oxopentanoate + L-Glutamate (R01090, EC 2.6.1.42). Catalysed by branched-chain amino acid aminotransferase: ilvE.
  Butanoyl-CoA <=> Crotonoyl-CoA. Butanoyl-CoA + FAD <=> FADH2 + Crotonoyl-CoA (R01175, EC 1.3.8.1). Catalysed by butyryl-CoA dehydrogenase: QQS39_16275.
  alpha-D-Glucose <=> beta-D-Glucose (R01602, EC 5.1.3.3). Catalysed by aldose 1-epimerase: galM (QQS39_13445).
  Apo-[acyl-carrier protein] <=> Acyl-carrier protein. CoA + Apo-[acyl-carrier protein] <=> Adenosine 3',5'-bisphosphate + Acyl-carrier protein (R01625, EC 2.7.8.7). Catalysed by holo-[acyl-carrier protein] synthase: acpS (QQS39_13175), acpS (QQS39_17695).
  (S)-3-Hydroxybutanoyl-CoA <=> Acetoacetyl-CoA. (S)-3-Hydroxybutanoyl-CoA + NAD+ <=> Acetoacetyl-CoA + NADH + H+ (R01975, EC 1.1.1.35). Catalysed by 3-hydroxyacyl-CoA dehydrogenase / enoyl-CoA hydratase / 3-hydroxybutyryl-CoA epimerase: fadJ (QQS39_12715); 3-hydroxyacyl-CoA dehydrogenase / enoyl-CoA hydratase / 3-hydroxybutyryl-CoA epimerase / enoyl-CoA isomerase: fadB (QQS39_02225).
  (S)-3-Hydroxybutanoyl-CoA <=> Crotonoyl-CoA. (S)-3-Hydroxybutanoyl-CoA <=> Crotonoyl-CoA + H2O (R03026, EC 4.2.1.17). Catalysed by 3-hydroxyacyl-CoA dehydrogenase / enoyl-CoA hydratase / 3-hydroxybutyryl-CoA epimerase: fadJ; 3-hydroxyacyl-CoA dehydrogenase / enoyl-CoA hydratase / 3-hydroxybutyryl-CoA epimerase / enoyl-CoA isomerase: fadB.
  (S)-2-Methylbutanoyl-CoA <=> 2-Methylbut-2-enoyl-CoA. (S)-2-Methylbutanoyl-CoA + Acceptor <=> 2-Methylbut-2-enoyl-CoA + Reduced acceptor (R03172, EC 1.3.8.1). Catalysed by butyryl-CoA dehydrogenase: QQS39_16275.
  5-Phosphoribosylamine <=> 5'-Phosphoribosylglycinamide. ATP + 5-Phosphoribosylamine + Glycine <=> ADP + Orthophosphate + 5'-Phosphoribosylglycinamide (R04144, EC 6.3.4.13). Catalysed by phosphoribosylamine---glycine ligase: purD (QQS39_17005).
  5'-Phosphoribosylglycinamide <=> 5'-Phosphoribosyl-N-formylglycinamide. 10-Formyltetrahydrofolate + 5'-Phosphoribosylglycinamide <=> Tetrahydrofolate + 5'-Phosphoribosyl-N-formylglycinamide (R04325, EC 2.1.2.2). Catalysed by phosphoribosylglycinamide formyltransferase 1: purN (QQS39_11150).
  5'-Phosphoribosyl-N-formylglycinamide <=> 2-(Formamido)-N1-(5'-phosphoribosyl)acetamidine. ATP + 5'-Phosphoribosyl-N-formylglycinamide + L-Glutamine + H2O <=> ADP + Orthophosphate + 2-(Formamido)-N1-(5'-phosphoribosyl)acetamidine + L-Glutamate (R04463, EC 6.3.5.3). Catalysed by phosphoribosylformylglycinamidine synthase: purL (QQS39_13115).
  2-(Formamido)-N1-(5'-phosphoribosyl)acetamidine <=> Aminoimidazole ribotide. ATP + 2-(Formamido)-N1-(5'-phosphoribosyl)acetamidine <=> ADP + Orthophosphate + Aminoimidazole ribotide (R04208, EC 6.3.3.1). Catalysed by phosphoribosylformylglycinamidine cyclo-ligase: purM (QQS39_11145).
  Aminoimidazole ribotide <=> 5-Carboxyamino-1-(5-phospho-D-ribosyl)imidazole. ATP + Aminoimidazole ribotide + HCO3- <=> ADP + Orthophosphate + 5-Carboxyamino-1-(5-phospho-D-ribosyl)imidazole (R07404, EC 6.3.4.18). Catalysed by 5-(carboxyamino)imidazole ribonucleotide synthase: purK (QQS39_14540).
  5-Carboxyamino-1-(5-phospho-D-ribosyl)imidazole <=> 1-(5-Phospho-D-ribosyl)-5-amino-4-imidazolecarboxylate (R07405, EC 5.4.99.18). Catalysed by 5-(carboxyamino)imidazole ribonucleotide mutase: purE (QQS39_14535).
  1-(5-Phospho-D-ribosyl)-5-amino-4-imidazolecarboxylate <=> 1-(5'-Phosphoribosyl)-5-amino-4-(N-succinocarboxamide)-imidazole. ATP + 1-(5-Phospho-D-ribosyl)-5-amino-4-imidazolecarboxylate + L-Aspartate <=> ADP + Orthophosphate + 1-(5'-Phosphoribosyl)-5-amino-4-(N-succinocarboxamide)-imidazole (R04591, EC 6.3.2.6). Catalysed by phosphoribosylaminoimidazole-succinocarboxamide synthase: QQS39_11075.
  1-(5'-Phosphoribosyl)-5-amino-4-(N-succinocarboxamide)-imidazole <=> 1-(5'-Phosphoribosyl)-5-amino-4-imidazolecarboxamide. 1-(5'-Phosphoribosyl)-5-amino-4-(N-succinocarboxamide)-imidazole <=> Fumarate + 1-(5'-Phosphoribosyl)-5-amino-4-imidazolecarboxamide (R04559, EC 4.3.2.2). Catalysed by adenylosuccinate lyase: purB (QQS39_07095).
  1-(5'-Phosphoribosyl)-5-amino-4-imidazolecarboxamide <=> 1-(5'-Phosphoribosyl)-5-formamido-4-imidazolecarboxamide. 10-Formyltetrahydrofolate + 1-(5'-Phosphoribosyl)-5-amino-4-imidazolecarboxamide <=> Tetrahydrofolate + 1-(5'-Phosphoribosyl)-5-formamido-4-imidazolecarboxamide (R04560, EC 2.1.2.3). Catalysed by phosphoribosylaminoimidazolecarboxamide formyltransferase / IMP cyclohydrolase: purH.
  5'-Phosphoribosylglycinamide <=> 5'-Phosphoribosyl-N-formylglycinamide. Formate + ATP + 5'-Phosphoribosylglycinamide <=> ADP + Orthophosphate + 5'-Phosphoribosyl-N-formylglycinamide (R06974, EC 6.3.1.21). Catalysed by phosphoribosylglycinamide formyltransferase 2: purT (QQS39_14670).
  (2S,3S)-3-Hydroxy-2-methylbutanoyl-CoA <=> 2-Methylacetoacetyl-CoA. (2S,3S)-3-Hydroxy-2-methylbutanoyl-CoA + NAD+ <=> 2-Methylacetoacetyl-CoA + NADH + H+ (R04203, EC 1.1.1.35). Catalysed by 3-hydroxyacyl-CoA dehydrogenase / enoyl-CoA hydratase / 3-hydroxybutyryl-CoA epimerase: fadJ; 3-hydroxyacyl-CoA dehydrogenase / enoyl-CoA hydratase / 3-hydroxybutyryl-CoA epimerase / enoyl-CoA isomerase: fadB.
  (2S,3S)-3-Hydroxy-2-methylbutanoyl-CoA <=> 2-Methylbut-2-enoyl-CoA. (2S,3S)-3-Hydroxy-2-methylbutanoyl-CoA <=> 2-Methylbut-2-enoyl-CoA + H2O (R04204, EC 4.2.1.17). Catalysed by 3-hydroxyacyl-CoA dehydrogenase / enoyl-CoA hydratase / 3-hydroxybutyryl-CoA epimerase: fadJ; 3-hydroxyacyl-CoA dehydrogenase / enoyl-CoA hydratase / 3-hydroxybutyryl-CoA epimerase / enoyl-CoA isomerase: fadB.
  2-Octaprenyl-6-methoxy-1,4-benzoquinone <=> 2-Octaprenyl-3-methyl-6-methoxy-1,4-benzoquinone. 2-Octaprenyl-6-methoxy-1,4-benzoquinone + S-Adenosyl-L-methionine <=> 2-Octaprenyl-3-methyl-6-methoxy-1,4-benzoquinone + S-Adenosyl-L-homocysteine (R04990). Catalysed by demethylmenaquinone methyltransferase / 2-methoxy-6-polyprenyl-1,4-benzoquinol methylase: ubiE.
  2-Octaprenyl-3-methyl-5-hydroxy-6-methoxy-1,4-benzoquinone <=> Ubiquinone-8. 2-Octaprenyl-3-methyl-5-hydroxy-6-methoxy-1,4-benzoquinone + S-Adenosyl-L-methionine <=> Ubiquinone-8 + S-Adenosyl-L-homocysteine (R05614, EC 2.1.1.64). Catalysed by 2-polyprenyl-6-hydroxyphenyl methylase / 3-demethylubiquinone-9 3-methyltransferase: ubiG.
  Phenyllactate <=> (R)-Phenyllactyl-CoA. (E)-Cinnamoyl-CoA + Phenyllactate <=> trans-Cinnamate + (R)-Phenyllactyl-CoA (R07796, EC 2.8.3.17). Catalysed by cinnamoyl-CoA:phenyllactate CoA-transferase: QQS39_16300.
  Very-long-chain acyl-CoA <=> Very-long-chain alpha-carboxyacyl-CoA. ATP + Very-long-chain acyl-CoA + HCO3- <=> ADP + Orthophosphate + Very-long-chain alpha-carboxyacyl-CoA (R13256, EC 6.4.1.-). Catalysed by acetyl-CoA/propionyl-CoA/long-chain acyl-CoA carboxylase, biotin carboxylase, biotin carboxyl carrier protein: QQS39_02295.
  UDP-glucose <=> D-Glucose 1-phosphate. UTP + D-Glucose 1-phosphate <=> Diphosphate + UDP-glucose (R00289, EC 2.7.7.9). Catalysed by UTP--glucose-1-phosphate uridylyltransferase: galU (QQS39_10670), galU (QQS39_18500).
  D-Fructose <=> D-Fructose 6-phosphate. ATP + D-Fructose <=> ADP + D-Fructose 6-phosphate (R00760, EC 2.7.1.4). Catalysed by fructokinase: QQS39_14680.
  Enzyme N6-(dihydrolipoyl)lysine + NAD+ <=> Enzyme N6-(lipoyl)lysine + NADH + H+ (R07618, EC 1.8.1.4). Catalysed by dihydrolipoyl dehydrogenase: lpdA.

Other genes on the map
  glpE (QQS39_17775): thiosulfate sulfurtransferase [K02439; EC 2.8.1.1]
  plsX (QQS39_06950): phosphate acyltransferase [K03621; EC 2.3.1.274]

Modules complete in this genome
  Valine/isoleucine biosynthesis, pyruvate => valine / 2-oxobutanoate => isoleucine (M00019)
  Cysteine biosynthesis, serine => cysteine (M00021)
  Shikimate pathway, phosphoenolpyruvate + erythrose-4P => chorismate (M00022)
  Tryptophan biosynthesis, chorismate => tryptophan (M00023)
  Phenylalanine biosynthesis, chorismate => phenylpyruvate => phenylalanine (M00024)
  Riboflavin biosynthesis, plants and bacteria, GTP => riboflavin/FMN/FAD (M00125)
  C10-C20 isoprenoid biosynthesis, bacteria (M00364)
  Histidine biosynthesis, PRPP => histidine (M00026)
  Glyoxylate cycle (M00012)
  Menaquinone biosynthesis, chorismate (+ polyprenyl-PP) => menaquinol (M00116)
  Ubiquinone biosynthesis, prokaryotes, chorismate (+ polyprenyl-PP) => ubiquinol (M00117)
  Pantothenate biosynthesis, valine/L-aspartate => pantothenate (M00119)
  Threonine biosynthesis, aspartate => homoserine => threonine (M00018)
  Heme biosynthesis, plants and bacteria, glutamate => heme (M00121)
  C5 isoprenoid biosynthesis, non-mevalonate pathway (M00096)
  Leucine biosynthesis, 2-oxoisovalerate => 2-oxoisocaproate (M00432)
  Siroheme biosynthesis, glutamyl-tRNA => siroheme (M00846)
